Citrate cycle (TCA cycle) in Saccharomyces cerevisiae S288C
Subsystem of The Consensus Genome-Scale Metabolic Model of Yeast (hongzhonglu/digital_cell_course), a genome-scale metabolic model of Saccharomyces cerevisiae S288C. It holds 13 reactions and 22 genes.

- fumarate + H2O <-> (S)-malate in the cytoplasm. fumarase, cytoplasmic (EC 4.2.1.2), encoded by FUM1. PMID 11585823, 20231875.
- (S)-malate + NAD <-> H+ + NADH + oxaloacetate in the cytoplasm. malate dehydrogenase, cytoplasmic (EC 1.1.1.37), encoded by MDH2. PMID 11914276.
- isocitrate + NAD -> 2-oxoglutarate + CO2 + NADH in the mitochondrion. isocitrate dehydrogenase (NAD+) (EC 1.1.1.41), encoded by IDH1 and IDH2. PMID 1644826.
- 2-oxoglutarate + H+ + lipoamide -> CO2 + S(8)-succinyldihydrolipoamide in the mitochondrion. oxoglutarate dehydrogenase (lipoamide) (EC 1.2.4.2, 1.8.1.4, 2.3.1.61), encoded by (KGD2 and LPD1 and KGD1 and KGD4) or (KGD2 and LPD1 and KGD1). PMID 10224250.
- CoA + S(8)-succinyldihydrolipoamide -> dihydrolipoamide + succinyl-CoA in the mitochondrion. oxoglutarate dehydrogenase (dihydrolipoamide S-succinyltransferase) (EC 1.2.4.2, 1.8.1.4, 2.3.1.61), encoded by (KGD2 and LPD1 and KGD1 and KGD4) or (KGD2 and LPD1 and KGD1). PMID 2178788.
- ADP + phosphate + succinyl-CoA -> ATP + CoA + succinate in the mitochondrion. succinate-CoA ligase (ADP-forming) (EC 6.2.1.5), encoded by LSC2 and LSC1. PMID 9874242.
- succinate + ubiquinone-6 <-> fumarate + ubiquinol-6 in the mitochondrion. succinate dehydrogenase (ubiquinone-6) (EC 1.3.5.1), encoded by (SDH4 and SDH9 and SDH3 and SDH2) or (SDH4 and SDH3 and SDH1 and SDH2) or (SHH4 and SDH9 and SDH3 and SDH2). PMID 9929002.
- fumarate + H2O <-> (S)-malate in the mitochondrion. fumarase (EC 4.2.1.2), encoded by FUM1. PMID 9627400.
- (S)-malate + NAD <-> H+ + NADH + oxaloacetate in the mitochondrion. malate dehydrogenase (EC 1.1.1.37), encoded by MDH1. PMID 9175438.
- acetyl-CoA + H2O + oxaloacetate -> citrate + CoA + H+ in the mitochondrion. citrate synthase (EC 2.3.3.1), encoded by CIT1 or CIT3. PMID 9140965.
- (S)-malate + NAD <-> H+ + NADH + oxaloacetate in the peroxisome. malate dehydrogenase, peroxisomal (EC 1.1.1.37), encoded by MDH3. PMID 9175438.
- acetyl-CoA + H2O + oxaloacetate -> citrate + CoA + H+ in the peroxisome. citrate synthase, peroxisomal (EC 2.3.3.16), encoded by CIT2. PMID 10587442.
- isocitrate + NADP(+) -> 2-oxoglutarate + CO2 + NADPH in the mitochondrion. isocitrate dehydrogenase (EC 1.1.1.42), encoded by IDP1. PMID 1989987, 8099357.